peptido-conjugates in tissue regeneration biosynthesis in an organism or community that the file does not name
Subsystem of AOryzifermentans (Anna-cell/mimeco), a genome-scale metabolic model of an organism or community that the file does not name. It holds 12 reactions and 1 gene.

1. glutathione gamma-glutamylaminopeptidase (rxn00350_c0), EC 3.4.19.13
   H2O + GSH => L-Glutamate + Cys-Gly  (cytosol)
   Genes: WP_089178454.1
   KEGG R00494; MetaNetX MNXR100136

2. leukotriene-C4 hydrolase (rxn02727_c0), EC 2.3.2.2
   H2O + Leukotriene C4 <=> L-Glutamate + LTD4  (cytosol)
   Genes: WP_089178454.1
   KEGG R09875; MetaNetX MNXR113275

3. (5-Glutamyl)-peptide:amino-acid 5-glutamyltransferase (rxn02791_c0), EC 2.3.2.2
   L-Glutamate + L-3-Cyanoalanine <=> H2O + gamma-Glutamyl-beta-cyanoalanine  (cytosol)
   Genes: WP_089178454.1
   KEGG R03970; MetaNetX MNXR105361

4. gamma-glutamyltranspeptidase family protein (rxn02792_c0), EC 2.3.2.2
   H+ + L-Glutamate + L-3-Cyanoalanine => H2O + CO2 + gamma-Glutamyl-3-aminopropiononitrile  (cytosol)
   Genes: WP_089178454.1

5. gamma-Glutamyl-beta-aminopropiononitrile amidohydrolase (rxn14123_c0), EC 2.3.2.2
   L-Glutamate + 3-Aminopropiononitrile <=> H2O + gamma-Glutamyl-3-aminopropiononitrile  (cytosol)
   Genes: WP_089178454.1
   KEGG R03971; MetaNetX MNXR108560

6. (5-Glutamyl)-peptide:amino-acid 5-glutamyltransferase (rxn11577_c0), EC 2.3.2.2
   Leukotriene C4 + Amino acid <=> LTD4 + 5-L-Glutamyl amino acid  (cytosol)
   Genes: WP_089178454.1
   KEGG R03867; MetaNetX MNXR108487

7. (5-L-glutamyl)-peptide:amino-acid 5-glutamyltransferase (rxn06608_c0), EC 2.3.2.2
   H+ + (5-L-Glutamyl)-peptide + Amino acid <=> Peptide + 5-L-Glutamyl amino acid  (cytosol)
   Genes: WP_089178454.1
   KEGG R04159; MetaNetX MNXR108697

8. (5-L-glutamyl)-peptide:taurine 5-glutamyltransferase (rxn06025_c0), EC 2.3.2.2
   H+ + Taurine + (5-L-Glutamyl)-peptide <=> 5-Glutamyl-taurine + Peptide  (cytosol)
   Genes: WP_089178454.1
   KEGG R01687; MetaNetX MNXR107121

9. (5-L-glutamyl)-peptide:Se-Methylselenocysteine 5-glutamyltransferase (rxn06817_c0), EC 2.3.2.2
   H+ + (5-L-Glutamyl)-peptide + Se-Methylselenocysteine <=> Peptide + 5-L-Glutamyl-Se-methylselenocysteine  (cytosol)
   Genes: WP_089178454.1
   KEGG R04935; MetaNetX MNXR109232

10. glutathione:L-amino-acid 5-glutamyltransferase (rxn05952_c0), EC 2.3.2.2
   GSH + L-Amino acid <=> Cys-Gly + (5-L-Glutamyl)-L-amino acid  (cytosol)
   Genes: WP_089178454.1
   KEGG R01262; MetaNetX MNXR106892

11. gamma-glutamyltranspeptidase family protein (rxn06528_c0), EC 2.3.2.2
   H2O + R-S-Glutathione => L-Glutamate + R-S-Alanylglycine  (cytosol)
   Genes: WP_089178454.1

12. (5-Glutamyl)-peptide:amino-acid 5-glutamyltransferase (rxn11997_c0), EC 2.3.2.2
   H2O + H+ + R-S-Glutathione => L-Glutamate + R-S-Cysteinylglycine  (cytosol)
   Genes: WP_089178454.1
   KEGG R03916; MetaNetX MNXR108524